A KEGG organism pathway
Organism: Brevundimonas sp. GW460-12-10-14-LB2 (Prokaryotes > Bacteria > Alphaproteobacteria > Brevundimonas)
Genes are placed on KEGG's reference pathway by orthology. The organism may not use every step.

[Reactions]
- 1-Hydroxymethylnaphthalene => 1-Naphthaldehyde. 1-Hydroxymethylnaphthalene + NAD+ <=> 1-Naphthaldehyde + NADH + H+ (R06917, EC 1.1.1.1). Catalysed by S-(hydroxymethyl)glutathione dehydrogenase / alcohol dehydrogenase: A4249_00420.
- (2-Naphthyl)methanol => 2-Naphthaldehyde. (2-Naphthyl)methanol + NAD+ <=> 2-Naphthaldehyde + NADH + H+ (R06927, EC 1.1.1.1). Catalysed by S-(hydroxymethyl)glutathione dehydrogenase / alcohol dehydrogenase: A4249_00420.

Name of this pathway: Naphthalene degradation - Brevundimonas sp. GW460-12-10-14-LB2
KEGG pathway brg00626
Class: Metabolism > Xenobiotics biodegradation and metabolism
